urea cycle in an organism or community that the file does not name
Subsystem of GCA_003479805.1 (dienerlab/2026_strain_course), a genome-scale metabolic model of an organism or community that the file does not name. It holds 5 reactions and 5 genes.

1. Carbon-dioxide:ammonia ligase (ADP-forming,carbamate-phosphorylating), EC 6.3.4.16
   H2O + 2 ATP + CO2 + NH3 → Phosphate + 3 H+ + 2 ADP + Carbamoylphosphate  (cytosol)
   Genes: QUHV01000019_1_2

2. Carbamoyl-phosphate:L-ornithine carbamoyltransferase, EC 2.1.3.3
   Carbamoylphosphate + Ornithine → Phosphate + H+ + Citrulline  (cytosol)
   Genes: QUHV01000012_1_34

3. L-Citrulline:L-aspartate ligase (AMP-forming), EC 6.3.4.5
   ATP + L-Aspartate + Citrulline → PPi + 2 H+ + AMP + L-Argininosuccinate  (cytosol)
   Genes: QUHV01000005_1_57

4. 2-(Nomega-L-arginino)succinate arginine-lyase (fumarate-forming), EC 4.3.2.1
   L-Argininosuccinate ⇌ Fumarate + L-Arginine  (cytosol)
   Genes: QUHV01000005_1_56

5. rxn07456, EC 6.3.5.5
   2 ATP + NH3 + H2CO3 → Phosphate + 2 H+ + 2 ADP + Carbamoylphosphate  (cytosol)
   Genes: QUHV01000019_1_2 and QUHV01000019_1_3